SRR9274652.asm1 (Gibbons-Lab/2021_microbiome_course_data): Xylan Metabolism
Organism: an organism or community that the file does not name
4 reactions and 2 genes.
The model file names no subsystems; reactions are grouped by the subsystem or pathway that their identifiers have in BiGG, VMH, KEGG or MetaCyc, so a group may be only a fragment of its pathway.

- H2O + Xylan (4 backbone units, 1 glcur side chain) ⇌ D-Glucuronate + Xylotetraose in the cytosol. Alpha-glucuronidase, de-branching xylan, no gene assigned. MetaNetX MNXR100232.
- 3 H2O + Xylotetraose ⇌ 4 D-Xylose in the cytosol. Exo-xylosidase, encoded by k141_24_36 or k141_24_42. MetaNetX MNXR105258.
- 2 H2O + Xylotriose ⇌ 3 D-Xylose in the cytosol. Exo-xylosidase, encoded by k141_24_36 or k141_24_42. MetaNetX MNXR105259.
- H2O + Xylobiose ⇌ 2 D-Xylose in the cytosol. Exo-xylosidase, encoded by k141_24_36 or k141_24_42. MetaNetX MNXR105260.

Genes: k141_24_36, k141_24_42